Flavonoid, isoflavonoid, and polyphenol metabolism in Cutibacterium acnes HL097PA1
Subsystem of AGORA2 Cutibacterium acnes HL097PA1, a genome-scale metabolic model of Cutibacterium acnes HL097PA1, version 2.01. It holds 18 reactions and 18 genes.

- S-Adenosyl-L-methionine + zymosterol ⇌ S-Adenosyl-L-homocysteine + Fecosterol + H+ in the cytosol. S-Adenosyl-L-methionine:zymosterol C-methyltransferase, encoded by HMPREF9344_RS03880 or WP_002523592.1.
- S-Adenosyl-L-methionine + Cycloartenol ⇌ 24-Methylenecycloartanol + S-Adenosyl-L-homocysteine + H+ in the cytosol. S-Adenosyl-L-methionine: Cycloartenol Methyltransferase, encoded by WP_002523592.1 or HMPREF9344_RS03880.
- Deoxylimonate + H2O ⇌ Deoxylimononic acid D-ring-lactone + H+ in the cytosol. Deoxylimonate A-ring-lactonohydrolase, encoded by WP_002523379.1 or WP_002523302.1 or HMPREF9344_RS05230 or HMPREF9344_RS12700 or WP_002522609.1.
- gamma-Coniceine + NADPH ⇌ Coniine + NADP+ in the cytosol. Gamma-Coniceine reductase, encoded by WP_002523641.1.
- Caffeoyl-CoA + Pelargonidin 3,5-di-beta-D-glucoside ⇌ CoA + H+ + Pelargonidin 3-glucoside 5-caffeoylglucoside in the cytosol. hydroxycinnamoyl-CoA:anthocyanidin 3,5-diglucoside 5-O-glucoside-6-O-hydroxycinnamoyltransferase, encoded by HMPREF9344_RS02205 or HMPREF9344_RS06830.
- Caffeoyl-CoA + Delphinidin 3,5-diglucoside ⇌ CoA + Delphinidin 3-glucoside 5-caffoyl-glucoside + H+ in the cytosol. hydroxycinnamoyl-CoA:anthocyanidin 3,5-diglucoside 5-O-glucoside-6-O-hydroxycinnamoyltransferase, encoded by HMPREF9344_RS06830 or HMPREF9344_RS02205.
- 4-coumaroyl-CoA(4-) + Pelargonidin 3,5-di-beta-D-glucoside ⇌ Pelargonidin 3-O-beta-D-glucoside 5-O-(6-coumaroyl-beta-D-glucoside) + CoA in the cytosol. hydroxycinnamoyl-CoA:anthocyanidin 3,5-diglucoside 5-O-glucoside-6-O-hydroxycinnamoyltransferase, encoded by HMPREF9344_RS06830 or HMPREF9344_RS02205.
- 4-coumaroyl-CoA(4-) + Delphinidin 3,5-diglucoside ⇌ Delphinidin 3-O-beta-D-glucoside 5-O-(6-coumaroyl-beta-D-glucoside) + CoA in the cytosol. hydroxycinnamoyl-CoA:anthocyanidin 3,5-diglucoside 5-O-glucoside-6-O-hydroxycinnamoyltransferase, encoded by HMPREF9344_RS02205 or HMPREF9344_RS06830.
- Caffeoyl-CoA + Cyanin ⇌ Cyanidin 3-glucoside 5-caffeoylglucoside + CoA + H+ in the cytosol. hydroxycinnamoyl-CoA:anthocyanidin 3,5-diglucoside 5-O-glucoside-6-O-hydroxycinnamoyltransferase, encoded by HMPREF9344_RS06830 or HMPREF9344_RS02205.
- 4-coumaroyl-CoA(4-) + Cyanin ⇌ Cyanidin 3-O-beta-D-glucoside 5-O-(6-coumaroyl-beta-D-glucoside) + CoA in the cytosol. hydroxycinnamoyl-CoA:anthocyanidin 3,5-diglucoside 5-O-glucoside-6-O-hydroxycinnamoyltransferase, encoded by HMPREF9344_RS06830 or HMPREF9344_RS02205.
- 2-Hydroxydihydrodaidzein + NADP+ ⇌ 2-Hydroxydaidzein + H+ + NADPH in the cytosol. 2-hydroxy-2,3-dihydrodaidzein:NADP+ 2-oxidoreductase, encoded by WP_002517307.1.
- anthranilate + Malonyl-CoA ⇌ CoA + N-Malonylanthranilate in the cytosol. Malonyl-CoA:anthranilate N-malonyltransferase, encoded by HMPREF9344_RS03490 or WP_002523653.1.
- NAD+ + (R)-Mandelate ⇌ Benzoylformate + H+ + NADH in the cytosol. (R)-mandelate:NAD+ 2-oxidoreductase, encoded by WP_002523027.1 or HMPREF9344_RS07810.
- H2O + NAD+ + (R)-(+)-Citronellal ⇌ Citronellate + 2 H+ + NADH in the cytosol. (R)-(+)-Citronellal:NAD+ Oxidoreductase, encoded by HMPREF9344_RS07810 or WP_002523027.1.
- H2O + NAD+ + (S)-3,7-Dimethyloct-6-enal ⇌ Citronellate + 2 H+ + NADH in the cytosol. (S)-(-)-Citronellal:NAD+ Oxidoreductase, encoded by HMPREF9344_RS07810 or WP_002523027.1.
- Gibberellin 3 + UDPglucose ⇌ Gibberellin 2-O-beta-D-glucoside + H+ + UDP in the cytosol. UDPglucose:gibberellin 2-O-beta-D-glucosyltransferase, encoded by WP_002523986.1.
- Violaxanthin ⇌ Neoxanthin in the cytosol. violaxanthin-neoxanthin isomerase (epoxide-opening), encoded by WP_002522987.1 or HMPREF9344_RS07595.
- 9-cis-Neoxanthin ⇌ 9-cis-Violaxanthin in the cytosol. violaxanthin-neoxanthin isomerase (epoxide-opening), encoded by HMPREF9344_RS07595 or WP_002522987.1.